Cardiolipin Biosynthesis CL(12:0/a-15:0/16:0/18:0) (SMP0192091)

Organism: Homo sapiens
Category: Metabolite Pathway / Metabolic

Summary
Cardiolipin (CL) is an important component of the inner mitochondrial membrane where it constitutes about 20% of the total lipid composition. It is essential for the optimal function of numerous enzymes that are involved in mitochondrial energy metabolism (Wikipedia). Cardiolipin biosynthesis occurs mainly in the mitochondria, but there also exists an alternative synthesis route for CDP-diacylglycerol that takes place in the endoplasmic reticulum. This second route may supplement this pathway. All membrane-localized enzymes are coloured dark green in the image. First, dihydroxyacetone phosphate (or glycerone phosphate) from glycolysis is used by the cytosolic enzyme glycerol-3-phosphate dehydrogenase [NAD(+)] to synthesize sn-glycerol 3-phosphate. Second, the mitochondrial outer membrane enzyme glycerol-3-phosphate acyltransferase esterifies an acyl-group to the sn-1 position of sn-glycerol 3-phosphate to form 1-acyl-sn-glycerol 3-phosphate (lysophosphatidic acid or LPA). Third, the enzyme 1-acyl-sn-glycerol-3-phosphate acyltransferase converts LPA into phosphatidic acid (PA or 1,2-diacyl-sn-glycerol 3-phosphate) by esterifying an acyl-group to the sn-2 position of the glycerol backbone. PA is then transferred to the inner mitochondrial membrane to continue cardiolipin synthesis. Fourth, magnesium-dependent phosphatidate cytidylyltransferase catalyzes the conversion of PA into CDP-diacylglycerol. Fifth, CDP-diacylglycerol--glycerol-3-phosphate 3-phosphatidyltransferase synthesizes phosphatidylglycerophosphate (PGP). Sixth, phosphatidylglycerophosphatase and protein-tyrosine phosphatase dephosphorylates PGP to form phosphatidylglycerol (PG). Last, cardiolipin synthase catalyzes the synthesis of cardiolipin by transferring a phosphatidyl group from a second CDP-diacylglycerol to PG. It requires a divalent metal cation cofactor.

Reactions among these elements
1. Dihydroxyacetone phosphate + NADH => Glycerol 3-phosphate + NAD; catalyst: Glycerol-3-phosphate dehydrogenase [NAD(+)], cytoplasmic (GPD1)
2. Lauroyl-CoA + Glycerol 3-phosphate => Coenzyme A + LysoPA(12:0/0:0); catalyst: Glycerol-3-phosphate acyltransferase (GPAM), glycerol-3-phosphate acyltransferase

Proteins
Glycerol-3-phosphate dehydrogenase [NAD(+)], cytoplasmic (GPD1, P21695); 1-Acyl-sn-glycerol-3-phosphate acyltransferase epsilon (AGPAT5, Q9NUQ2); Phosphatidate cytidylyltransferase 2 (CDS2, O95674); CDP-diacylglycerol--glycerol-3-phosphate 3-phosphatidyltransferase, mitochondrial (PGS1, Q32NB8); Phosphatidylglycerophosphatase and protein-tyrosine phosphatase 1 (PTPMT1, Q8WUK0); Cardiolipin synthase (CRLS1, Q9UJA2); Glycerol-3-phosphate acyltransferase

Genes in the diagram
GPAM

Metabolites
Anteisopentadecanoyl-CoA; CDP-DG(16:0/18:0); Coenzyme A; Cytidine monophosphate; Cytidine triphosphate; Dihydroxyacetone phosphate; Glycerol 3-phosphate; Hydrogen Ion; Lauroyl-CoA; LysoPA(12:0/0:0); NAD; NADH; PG(16:0/16:0); Phosphate; Pyrophosphate; Water

References
PMID 16678169, PMID 21173190, PMID 22409430, PMID 16460752, PMID 24549054, PMID 7772607, PMID 14702039, PMID 17974005